One subsystem of Model Exported from COBRA Toolbox (emilpaulitz/PCM), a genome-scale metabolic model of an organism or community that the file does not name: 8 reactions and 6 genes.

reaction | equation | compartment | EC | gene rule | PMID
isopentenyl-diphosphate Delta3-Delta2-isomerase | [PR0101] Isopentenyl_diphosphate ⇌ Dimethylallyl_diphosphate | chloroplast | 5.3.3.2 | EPI10_014385 | -
1-deoxy-D-xylulose-5-phosphate_isomeroreductase | NADP+ + 2-C-Methyl-D-erythritol_4-phosphate ⇌ NADPH + H+, proton + 1-Deoxy-D-xylulose_5-phosphate | chloroplast | 1.1.1.267 | - | -
dimethylallyl diphosphate:ferredoxin oxidoreductase | 2 H+, proton + 2 Reduced ferredoxin + [PR0101] 1-Hydroxy-2-methyl-2-butenyl_4-diphosphate → H2O, water + 2 Oxidized ferredoxin + Dimethylallyl_diphosphate | chloroplast | 1.17.7.4 | - | -
1-deoxy-D-xylulose-5-phosphate_synthase | Pyruvate + H+, proton + Glyceraldehyde 3-phosphate → CO2, carbon dioxide + 1-Deoxy-D-xylulose_5-phosphate | chloroplast | 2.2.1.7 | EPI10_021409 or lcl_SMMG02000003.1_prot_KAA3481009.1_2410 | -
2-C-methyl-D-erythritol 4-phosphate cytidylyltransferase | Cytidine triphosphate + H+, proton + 2-C-Methyl-D-erythritol_4-phosphate ⇌ Diphosphate, Pyrophosphate + 4-Cytidine_5-diphospho-2-C-methyl-D-erythritol | chloroplast | 2.7.7.60 | - | -
CDP-ME_kinase | Adenosine 5-triphosphate + 4-Cytidine_5-diphospho-2-C-methyl-D-erythritol → Adenosine 5-diphosphate + H+, proton + 2-Phospho-4-cytidine_5-diphospho-2-C-methyl-D-erythritol | chloroplast | 2.7.1.148 | EPI10_013488 | -
(E)-4-hydroxy-3-methylbut-2-enyl-diphosphate synthase | H+, proton + 2 Reduced ferredoxin + 2-C-Methyl-D-erythritol 2 4-cyclodiphosphate → H2O, water + 2 Oxidized ferredoxin + [PR0101] 1-Hydroxy-2-methyl-2-butenyl_4-diphosphate | chloroplast | 1.17.7.1 | lcl_SMMG02000006.1_prot_KAA3468804.1_649 | -
2-Phospho-4-(cytidine 5'-diphospho)-2-C-methyl-D-erythritol CMP-lyase (cyclizing) | 2-Phospho-4-cytidine_5-diphospho-2-C-methyl-D-erythritol → Cytidine 5-monophosphate + 2-C-Methyl-D-erythritol 2 4-cyclodiphosphate | chloroplast | 4.6.1.12 | EPI10_003804 | -

Subsystem: MetaCyc:methylerythritol phosphate pathway II